SRR9220463.asm1 (Gibbons-Lab/2021_microbiome_course_data): Nitrogen metabolism
Organism: an organism or community that the file does not name
26 reactions and 34 genes.
The model file names no subsystems; reactions are grouped by the subsystem or pathway that their identifiers have in BiGG, VMH, KEGG or MetaCyc, so a group may be only a fragment of its pathway.

reaction | equation | compartment | EC | gene rule | PMID
4-(2-Aminoethyl)-1,2-benzenediol:oxygen oxidoreductase(deaminating)(flavin-containing) | Dopamine + H2O + O2 => 3,4-Dihydroxyphenylacetaldehyde + Hydrogen peroxide + Ammonium | periplasm | 1.4.3.21, 1.4.3.4, 1.4.9.2, 1.4.99.4 | - | -
Allantoinase | Allantoin + H2O => Allantoate + H+ | cytosol | 3.5.2.5 | k141_109_1 or k141_254_112 | -
Allantoate amidinohydrolase | Allantoate + H2O + 2 H+ => CO2 + Ammonium + S-ureidoglycine | cytosol | - | k141_109_5 | -
Ureidoglycine aminohydrolase | H2O + S-ureidoglycine => Ammonium + (-)-Ureidoglycolate | cytosol | - | k141_109_4 | -
Ureidoglycolate hydrolase | H2O + 2 H+ + (-)-Ureidoglycolate => CO2 + Glyoxylate + 2 Ammonium | cytosol | 3.5.1.116, 3.5.3.19 | k141_32_7 | -
Carbamate kinase | ATP + CO2 + Ammonium <=> ADP + Carbamoyl phosphate + 2 H+ | cytosol | 2.7.2.2 | k141_109_10 or k141_158_39 or k141_254_111 | -
Cyanate aminohydrolase | Cyanate + 3 H+ + Bicarbonate => 2 CO2 + Ammonium | cytosol | 4.2.1.104 | k141_32_166 | -
Carboxylic acid dissociation | CO2 + H2O <=> Carbonic acid | cytosol | - | k141_32_167 | -
NADH:flavorubredoxin oxidoreductase | H+ + NADH + 2 Nitric oxide => H2O + Nitrous oxide + NAD+ | cytosol | 1.7.1.14 | k141_254_289 and k141_254_290 | -
Nitrate reductase (Ubiquinol-8) | Nitrate [periplasm] + Ubiquinol-8 [cytosol] => H2O [periplasm] + Nitrite [periplasm] + Ubiquinone-8 [cytosol] | several | - | (k141_240_46 and k141_240_49 and k141_240_50) or (k141_240_46 and k141_240_47 and k141_240_48 and k141_240_49 and k141_240_50) | -
Nitrite Reductase (Ubiquinole-8, periplasm) | 2 H+ [periplasm] + Nitrite [periplasm] + 3 Ubiquinol-8 [cytosol] => 2 H2O [periplasm] + Ammonium [periplasm] + 3 Ubiquinone-8 [cytosol] | several | - | (k141_215_65 and k141_215_67 and k141_215_68) or (k141_215_65 and k141_215_66 and k141_215_67 and k141_215_68) | -
Nitrite Reductase (Menaquinole-8, periplasm) | 2 H+ [periplasm] + 3 Menaquinol 8 [cytosol] + Nitrite [periplasm] => 2 H2O [periplasm] + 3 Menaquinone 8 [cytosol] + Ammonium [periplasm] | several | - | (k141_215_65 and k141_215_67 and k141_215_68) or (k141_215_65 and k141_215_66 and k141_215_67 and k141_215_68) | -
Nitrate reductase (Menaquinol-8) (periplasm) | Menaquinol 8 [cytosol] + Nitrate [periplasm] => H2O [periplasm] + Menaquinone 8 [cytosol] + Nitrite [periplasm] | several | 1.7.99.4 | (k141_240_46 and k141_240_49 and k141_240_50) or (k141_240_45 and k141_240_46 and k141_240_49 and k141_240_50) | -
Nitric oxide dioxygenase | NADH + 2 Nitric oxide + 2 O2 => H+ + NAD+ + 2 Nitrate | cytosol | 1.14.12.17 | k141_1_104 | -
Ferredoxin-nitrate reductase | 2 Reduced ferredoxin + 2 H+ + Nitrate => 2 Oxidized ferredoxin + H2O + Nitrite | cytosol | 1.7.7.2 | k141_40_22 | -
Nitrite Reductase (NADPH) | 5 H+ + 3 NADPH + Nitrite => 2 H2O + 3 NADP+ + Ammonium | cytosol | 1.7.1.4 | k141_75_186 | -
Nitrite reductase (NADH) | 4 H+ + 3 NADH + Nitrite => H2O + 3 NAD+ + Ammonium hydroxide | cytosol | - | k141_75_186 | -
Nitrite reductase (NADPH) | 4 H+ + 3 NADPH + Nitrite => H2O + 3 NADP+ + Ammonium hydroxide | cytosol | 1.7.1.4 | k141_75_186 | -
Nitrate reductase (NADH) | H+ + NADH + Nitrate => H2O + NAD+ + Nitrite | cytosol | 1.7.1.1, 1.7.1.2 | k141_18_24 or k141_254_234 | -
Nitrate reductase (Cytochrome c) periplasmic | 2 Ferrocytochrome C [cytosol] + 4 H+ [cytosol] + Nitrate [cytosol] => 2 Ferricytochrome c [cytosol] + H2O [cytosol] + 2 H+ [periplasm] + Nitrite [cytosol] | several | - | (k141_65_10 and k141_65_9) or (k141_65_10 and k141_65_7 and k141_65_9) | -
Nitric oxide dioxygenase | NADPH + 2 Nitric oxide + 2 O2 => H+ + NADP+ + 2 Nitrate | cytosol | 1.14.12.17 | k141_1_104 | -
Tyramine:oxygen oxidoreductase(deaminating)(flavin-containing) (periplasm) | H2O + O2 + Tyramine => 4-Hydroxyphenylacetaldehyde + Hydrogen peroxide + Ammonium | periplasm | 1.4.3.21, 1.4.3.22, 1.4.3.4, 1.4.9.2, 1.4.99.4 | - | -
Urea carboxylase | ATP + Bicarbonate + Urea <=> ADP + Allophanate + H+ + Phosphate | cytosol | 6.3.4.6 | k141_211_41 | -
Allophanate hydrolase | Allophanate + H2O + 3 H+ => 2 CO2 + 2 Ammonium | cytosol | 3.5.1.54 | k141_211_41 or k141_211_42 or (k141_211_41 and k141_211_42) | -
Glutamate dehydrogenase (NAD) | L-Glutamate + H2O + NAD+ <=> 2-Oxoglutarate + 2 H+ + NADH + Ammonia | cytosol | 1.4.1.2, 1.4.1.3, 1.4.1.4 | k141_258_150 | -
L-glutamate ferredoxin oxidoreductase | 2-Oxoglutarate + 2 Reduced ferredoxin + L-Glutamine + 2 H+ => 2 Oxidized ferredoxin + 2 L-Glutamate | cytosol | 1.4.7.1 | k141_148_195 | -

Genes: k141_109_5, k141_109_1, k141_254_112, k141_211_41, k141_211_42, k141_109_10, k141_158_39, k141_254_111, k141_32_166, k141_258_150, k141_148_195, k141_32_167, k141_40_22, k141_254_289, k141_254_290, k141_18_24, k141_254_234, k141_240_46, k141_240_49, k141_240_50, k141_240_47, k141_240_48, k141_240_45, k141_65_10, k141_65_9, k141_65_7, k141_1_104, k141_75_186, k141_215_65, k141_215_67, k141_215_68, k141_215_66, k141_109_4, k141_32_7